Steroid metabolism in Bacillus cereus HD73
Subsystem of AGORA2 Bacillus cereus HD73, a genome-scale metabolic model of Bacillus cereus HD73, version 2.01. It holds 4 reactions and 5 genes.

1. Acetyl-CoA:cortisol O-acetyltransferase
   Acetyl-CoA + cortisol ⇌ Coenzyme A + Hydrocortisone acetate  (cytosol)
   Genes: WP_000476497.1

2. 3alpha,7alpha,24-trihydroxy-5beta-cholestanoyl-CoA oxidoreductase (NAD)
   25(S)-trihydroxycoprostanoyl-CoA + Nicotinamide adenine dinucleotide ⇌ 3a,7a-Dihydroxy-5b-24-oxocholestanoyl-CoA + proton + Nicotinamide adenine dinucleotide - reduced  (cytosol)
   Genes: IG1_RS25605 or WP_000486378.1

3. cholesterol ester acylhydrolase
   Water + cholesterol ester ⇌ R total 2 position + cholesterol + proton  (cytosol)
   Genes: IG1_RS08895

4. ergosterol:NADP+ D24(241)-oxidoreductase
   Ergosterol + Nicotinamide adenine dinucleotide phosphate ⇌ Ergosta-5,7,22,24,(28)-tetraen-3beta-ol + proton + Nicotinamide adenine dinucleotide phosphate - reduced  (cytosol)
   Genes: WP_000008040.1

Genes: WP_000476497.1, IG1_RS25605, WP_000486378.1, IG1_RS08895, WP_000008040.1